Organism: Homo sapiens
Category: Metabolic

## Summary
A triglyceride (TG, triacylglycerol, TAG, or triacylglyceride) is an ester derived from glycerol and three fatty acids. Triglycerides are the main constituents of body fat in humans and other animals, as well as vegetable fat. They are also present in the blood to enable the bidirectional transference of adipose fat and blood glucose from the liver, and are a major component of human skin oils. (Wikipedia) De novo biosynthesis of triglycerides is also known as the phosphatidic acid pathway, and it is mainly associated with the liver and adipose tissue. All membrane-localized enzymes are coloured dark green in the image. First, dihydroxyacetone phosphate (or glycerone phosphate) from glycolysis is used by the cytosolic enzyme glycerol-3-phosphate dehydrogenase [NAD(+)] to synthesize sn-glycerol 3-phosphate. Second, the mitochondrial outer membrane enzyme glycerol-3-phosphate acyltransferase esterifies an acyl-group to the sn-1 position of sn-glycerol 3-phosphate to form 1-acyl-sn-glycerol 3-phosphate (lysophosphatidic acid or LPA). The next three steps are localized to the endoplasmic reticulum membrane. The enzyme 1-acyl-sn-glycerol-3-phosphate acyltransferase converts LPA into phosphatidic acid (1,2-diacyl-sn-glycerol 3-phosphate) by esterifying an acyl-group to the sn-2 position of the glycerol backbone. Next, magnesium-dependent phosphatidate phosphatase catalyzes the conversion of phosphatidic acid into diacylglycerol. Last, the enzyme diacylglycerol O-acyltransferase synthesizes triacylglycerol from diacylglycerol and a fatty acyl-CoA.

## Proteins
Glycerol-3-phosphate acyltransferase 1, mitochondrial (GPAM, Q9HCL2); Glycerol-3-phosphate dehydrogenase [NAD(+)], cytoplasmic (GPD1, P21695); 1-acyl-sn-glycerol-3-phosphate acyltransferase alpha (AGPAT1, Q99943); Diacylglycerol O-acyltransferase 1 (DGAT1, O75907); Phosphatidate phosphatase LPIN1 (LPIN1, Q14693)

## Metabolites
Coenzyme A; DG(21:0/19:0/0:0); Dihydroxyacetone phosphate; Glycerol 3-phosphate; Heneicosanoyl-CoA; Hydrogen Ion; Isotetradecanoyl-CoA; LPA(21:0/0:0); NAD; NADH; Nonadecanoyl-CoA; PA(21:0/19:0); Phosphate; TG(21:0/19:0/i-14:0); Water

## Reactions and transport
1. NADH + Dihydroxyacetone phosphate + Hydrogen Ion => NAD + Glycerol 3-phosphate; catalysed by Glycerol-3-phosphate dehydrogenase [NAD(+)], cytoplasmic (GPD1)
2. Heneicosanoyl-CoA + Glycerol 3-phosphate => Coenzyme A + LPA(21:0/0:0); catalysed by Glycerol-3-phosphate acyltransferase 1, mitochondrial (GPAM)
3. Nonadecanoyl-CoA + LPA(21:0/0:0) => Coenzyme A + PA(21:0/19:0); catalysed by 1-acyl-sn-glycerol-3-phosphate acyltransferase alpha (AGPAT1)
4. Water + PA(21:0/19:0) => DG(21:0/19:0/0:0) + Phosphate; catalysed by Phosphatidate phosphatase LPIN1 (LPIN1)
5. Isotetradecanoyl-CoA + DG(21:0/19:0/0:0) => Coenzyme A + TG(21:0/19:0/i-14:0); catalysed by Diacylglycerol O-acyltransferase 1 (DGAT1)

## Linked pathways
Glycolysis via Dihydroxyacetone phosphate

## References
PMID 18238778, PMID 21873652, PMID 16214399, PMID 8944226, PMID 24549054, PMID 7772607, PMID 14702039, PMID 17974005

Pathway: De Novo Triacylglycerol Biosynthesis TG(21:0/19:0/i-14:0) (SMP0035440, PW036342)